Cardiolipin Biosynthesis CL(i-14:0/20:0/22:0/25:0) (SMP0712077)

Organism: Rattus norvegicus
Category: Metabolite Pathway / Metabolic
Propagated by homology from SMP0246281

Summary:
Cardiolipin (CL) is an important component of the inner mitochondrial membrane where it constitutes about 20% of the total lipid composition. It is essential for the optimal function of numerous enzymes that are involved in mitochondrial energy metabolism (Wikipedia). Cardiolipin biosynthesis occurs mainly in the mitochondria, but there also exists an alternative synthesis route for CDP-diacylglycerol that takes place in the endoplasmic reticulum. This second route may supplement this pathway. All membrane-localized enzymes are coloured dark green in the image. First, dihydroxyacetone phosphate (or glycerone phosphate) from glycolysis is used by the cytosolic enzyme glycerol-3-phosphate dehydrogenase [NAD(+)] to synthesize sn-glycerol 3-phosphate. Second, the mitochondrial outer membrane enzyme glycerol-3-phosphate acyltransferase esterifies an acyl-group to the sn-1 position of sn-glycerol 3-phosphate to form 1-acyl-sn-glycerol 3-phosphate (lysophosphatidic acid or LPA). Third, the enzyme 1-acyl-sn-glycerol-3-phosphate acyltransferase converts LPA into phosphatidic acid (PA or 1,2-diacyl-sn-glycerol 3-phosphate) by esterifying an acyl-group to the sn-2 position of the glycerol backbone. PA is then transferred to the inner mitochondrial membrane to continue cardiolipin synthesis. Fourth, magnesium-dependent phosphatidate cytidylyltransferase catalyzes the conversion of PA into CDP-diacylglycerol. Fifth, CDP-diacylglycerol--glycerol-3-phosphate 3-phosphatidyltransferase synthesizes phosphatidylglycerophosphate (PGP). Sixth, phosphatidylglycerophosphatase and protein-tyrosine phosphatase dephosphorylates PGP to form phosphatidylglycerol (PG). Last, cardiolipin synthase catalyzes the synthesis of cardiolipin by transferring a phosphatidyl group from a second CDP-diacylglycerol to PG. It requires a divalent metal cation cofactor.

References:
PMID 15057822, PMID 22673903, PMID 15489334, PMID 15632090